TFA model of The Consensus Genome-Scale Metabolic Model of Yeast (SchubertP/DeleteriousGenes): Transport [c, erm]
Organism: Saccharomyces cerevisiae S288C
115 reactions and 5 genes.

reaction | equation | compartment | EC | gene rule | PMID
PPIterm: diphosphate transport, cytoplasm-ER membrane | diphosphate [cytoplasm] => diphosphate [endoplasmic reticulum membrane] + flux forward coupling for R_PPIterm [cytoplasm] | several | - | - | - Closed in the default model.
r_4624: ATP transport | ATP [cytoplasm] + ADP [endoplasmic reticulum membrane] => ADP [cytoplasm] + ATP [endoplasmic reticulum membrane] + flux forward coupling for R_r_4624 [cytoplasm] | several | 2.7.4.6 | - | -
tx_amp_c2erm: AMP transport, cytoplasm-ER membrane | AMP [cytoplasm] => AMP [endoplasmic reticulum membrane] + flux forward coupling for R_tx_amp_c2erm [cytoplasm] | several | - | - | -
tx_atp_c2erm: ATP transport, cytoplasm-ER membrane | ATP [cytoplasm] => ATP [endoplasmic reticulum membrane] + flux forward coupling for R_tx_atp_c2erm [cytoplasm] | several | - | - | -
tx_cmp_c2erm: CMP transport, cytoplasm-ER membrane | CMP [cytoplasm] => CMP [endoplasmic reticulum membrane] + flux forward coupling for R_tx_cmp_c2erm [cytoplasm] | several | - | - | -
tx_co2_c2erm: CO2 transport, cytoplasm-ER membrane | carbon dioxide [cytoplasm] => carbon dioxide [endoplasmic reticulum membrane] + flux forward coupling for R_tx_co2_c2erm [cytoplasm] | several | - | - | -
tx_coa_c2erm: coenzyme A transport, cytoplasm-ER membrane | coenzyme A [cytoplasm] => coenzyme A [endoplasmic reticulum membrane] + flux forward coupling for R_tx_coa_c2erm [cytoplasm] | several | - | - | -
tx_dag160161_c2erm: diglyceride (1-16:0, 2-16:1) transport, cytoplasm-ER membrane | diglyceride (1-16:0, 2-16:1) [cytoplasm] <=> diglyceride (1-16:0, 2-16:1) [endoplasmic reticulum membrane] | several | - | - | -
tx_dag160181_c2erm: diglyceride (1-16:0, 2-18:1) transport, cytoplasm-ER membrane | diglyceride (1-16:0, 2-18:1) [cytoplasm] <=> diglyceride (1-16:0, 2-18:1) [endoplasmic reticulum membrane] | several | - | - | -
tx_dag161161_c2erm: diglyceride (1-16:1, 2-16:1) transport, cytoplasm-ER membrane | diglyceride (1-16:1, 2-16:1) [cytoplasm] <=> diglyceride (1-16:1, 2-16:1) [endoplasmic reticulum membrane] | several | - | - | -
tx_dag161181_c2erm: diglyceride (1-16:1, 2-18:1) transport, cytoplasm-ER membrane | diglyceride (1-16:1, 2-18:1) [cytoplasm] <=> diglyceride (1-16:1, 2-18:1) [endoplasmic reticulum membrane] | several | - | - | -
tx_dag180161_c2erm: diglyceride (1-18:0, 2-16:1) transport, cytoplasm-ER membrane | diglyceride (1-18:0, 2-16:1) [cytoplasm] <=> diglyceride (1-18:0, 2-16:1) [endoplasmic reticulum membrane] | several | - | - | -
tx_dag180181_c2erm: diglyceride (1-18:0, 2-18:1) transport, cytoplasm-ER membrane | diglyceride (1-18:0, 2-18:1) [cytoplasm] <=> diglyceride (1-18:0, 2-18:1) [endoplasmic reticulum membrane] | several | - | - | -
tx_dag181161_c2erm: diglyceride (1-18:1, 2-16:1) transport, cytoplasm-ER membrane | diglyceride (1-18:1, 2-16:1) [cytoplasm] <=> diglyceride (1-18:1, 2-16:1) [endoplasmic reticulum membrane] | several | - | - | -
tx_dag181181_c2erm: diglyceride (1-18:1, 2-18:1) transport, cytoplasm-ER membrane | diglyceride (1-18:1, 2-18:1) [cytoplasm] <=> diglyceride (1-18:1, 2-18:1) [endoplasmic reticulum membrane] | several | - | - | -
tx_dag_bb_mf_erm2c: diglyceride transport | diglyceride backbone [endoplasmic reticulum membrane] => diglyceride backbone [cytoplasm] | several | - | - | -
tx_ddca_c2erm: laurate transport, cytoplasm-ER membrane | laurate [cytoplasm] <=> laurate [endoplasmic reticulum membrane] | several | - | - | -
tx_docoscoa_c2erm: docosanoyl-CoA transport, cytoplasm-ER membrane | docosanoyl-CoA [cytoplasm] <=> docosanoyl-CoA [endoplasmic reticulum membrane] | several | - | - | -
tx_ergst_bb_mf_erm2c: ergosterol ester transport, ER membrane-cytoplasm | ergosterol ester backbone [endoplasmic reticulum membrane] <=> ergosterol ester backbone [cytoplasm] | several | - | - | -
tx_h2o_c2erm: H2O transport, cytoplasm-ER membrane | H2O [cytoplasm] <=> H2O [endoplasmic reticulum membrane] | several | - | AQY2 or AQY1 | -
tx_h_c2erm: H+ transport, cytoplasm-ER membrane | H+ [cytoplasm] => H+ [endoplasmic reticulum membrane] + flux forward coupling for R_tx_h_c2erm [cytoplasm] | several | - | - | -
tx_hdcea_c2erm: palmitoleate transport, cytoplasm-ER membrane | palmitoleate [cytoplasm] <=> palmitoleate [endoplasmic reticulum membrane] | several | - | - | -
tx_hdcoa_c2erm: palmitoleoyl-CoA transport, cytoplasm-ER membrane | palmitoleoyl-CoA(4-) [cytoplasm] <=> palmitoleoyl-CoA(4-) [endoplasmic reticulum membrane] | several | - | - | -
tx_lpail_bb_mf_erm2c: sn-2-acyl-1-lysophosphatidylinositol transport | sn-2-acyl-1-lysophosphatidylinositol backbone [endoplasmic reticulum membrane] => sn-2-acyl-1-lysophosphatidylinositol backbone [cytoplasm] | several | - | - | -
tx_nad_c2erm: NAD transport, cytoplasm-ER membrane | NAD [cytoplasm] => NAD [endoplasmic reticulum membrane] + flux forward coupling for R_tx_nad_c2erm [cytoplasm] | several | - | - | -
tx_nadh_c2erm: NADH transport, cytoplasm-ER membrane | NADH [cytoplasm] => NADH [endoplasmic reticulum membrane] + flux forward coupling for R_tx_nadh_c2erm [cytoplasm] | several | - | - | -
tx_nadph_c2erm: NADPH transport, cytoplasm-ER membrane | NADPH [cytoplasm] => NADPH [endoplasmic reticulum membrane] + flux forward coupling for R_tx_nadph_c2erm [cytoplasm] | several | - | - | -
tx_o2_c2erm: O2 transport, cytoplasm-ER membrane | oxygen [cytoplasm] => oxygen [endoplasmic reticulum membrane] + flux forward coupling for R_tx_o2_c2erm [cytoplasm] | several | - | - | -
tx_pa_bb_mf_erm2c: phosphatidate transport | phosphatidate backbone [endoplasmic reticulum membrane] => phosphatidate backbone [cytoplasm] | several | - | - | -
tx_pail160161_c2erm: 1-phosphatidyl-1D-myo-inositol (1-16:0, 2-16:1) transport, cytoplasm-ER membrane | 1-phosphatidyl-1D-myo-inositol (1-16:0, 2-16:1) [cytoplasm] <=> 1-phosphatidyl-1D-myo-inositol (1-16:0, 2-16:1) [endoplasmic reticulum membrane] | several | - | - | -
tx_pail160181_c2erm: 1-phosphatidyl-1D-myo-inositol (1-16:0, 2-18:1) transport, cytoplasm-ER membrane | 1-phosphatidyl-1D-myo-inositol (1-16:0, 2-18:1) [cytoplasm] <=> 1-phosphatidyl-1D-myo-inositol (1-16:0, 2-18:1) [endoplasmic reticulum membrane] | several | - | - | -
tx_pail161161_c2erm: 1-phosphatidyl-1D-myo-inositol (1-16:1, 2-16:1) transport, cytoplasm-ER membrane | 1-phosphatidyl-1D-myo-inositol (1-16:1, 2-16:1) [cytoplasm] <=> 1-phosphatidyl-1D-myo-inositol (1-16:1, 2-16:1) [endoplasmic reticulum membrane] | several | - | - | -
tx_pail161181_c2erm: 1-phosphatidyl-1D-myo-inositol (1-16:1, 2-18:1) transport, cytoplasm-ER membrane | 1-phosphatidyl-1D-myo-inositol (1-16:1, 2-18:1) [cytoplasm] <=> 1-phosphatidyl-1D-myo-inositol (1-16:1, 2-18:1) [endoplasmic reticulum membrane] | several | - | - | -
tx_pail180161_c2erm: 1-phosphatidyl-1D-myo-inositol (1-18:0, 2-16:1) transport, cytoplasm-ER membrane | 1-phosphatidyl-1D-myo-inositol (1-18:0, 2-16:1) [cytoplasm] <=> 1-phosphatidyl-1D-myo-inositol (1-18:0, 2-16:1) [endoplasmic reticulum membrane] | several | - | - | -
tx_pail180181_c2erm: 1-phosphatidyl-1D-myo-inositol (1-18:0, 2-18:1) transport, cytoplasm-ER membrane | 1-phosphatidyl-1D-myo-inositol (1-18:0, 2-18:1) [cytoplasm] <=> 1-phosphatidyl-1D-myo-inositol (1-18:0, 2-18:1) [endoplasmic reticulum membrane] | several | - | - | -
tx_pail181161_c2erm: 1-phosphatidyl-1D-myo-inositol (1-18:1, 2-16:1) transport, cytoplasm-ER membrane | 1-phosphatidyl-1D-myo-inositol (1-18:1, 2-16:1) [cytoplasm] <=> 1-phosphatidyl-1D-myo-inositol (1-18:1, 2-16:1) [endoplasmic reticulum membrane] | several | - | - | -
tx_pail181181_c2erm: 1-phosphatidyl-1D-myo-inositol (1-18:1, 2-18:1) transport, cytoplasm-ER membrane | 1-phosphatidyl-1D-myo-inositol (1-18:1, 2-18:1) [cytoplasm] <=> 1-phosphatidyl-1D-myo-inositol (1-18:1, 2-18:1) [endoplasmic reticulum membrane] | several | - | - | -
tx_pc_bb_mf_erm2c: phosphatidylcholine transport, ER membrane-cytoplasm | phosphatidylcholine backbone [endoplasmic reticulum membrane] <=> phosphatidylcholine backbone [cytoplasm] | several | - | - | -
tx_pe_bb_mf_erm2c: phosphatidylethanolamine transport, ER membrane-cytoplasm | phosphatidylethanolamine backbone [endoplasmic reticulum membrane] <=> phosphatidylethanolamine backbone [cytoplasm] | several | - | NEO1 | -
tx_pi_c2erm: phosphate transport, cytoplasm-ER membrane | phosphate [cytoplasm] => phosphate [endoplasmic reticulum membrane] + flux forward coupling for R_tx_pi_c2erm [cytoplasm] | several | - | - | -
tx_ps_bb_mf_erm2c: phosphatidyl-L-serine transport, ER membrane-cytoplasm | phosphatidyl-L-serine backbone [endoplasmic reticulum membrane] <=> phosphatidyl-L-serine backbone [cytoplasm] | several | - | - | -
tx_tag_bb_mf_erm2c: triglyceride transport, ER membrane-cytoplasm | triglyceride backbone [endoplasmic reticulum membrane] <=> triglyceride backbone [cytoplasm] | several | - | - | -
tx_ttdca_c2erm: myristate transport, cytoplasm-ER membrane | myristate [cytoplasm] <=> myristate [endoplasmic reticulum membrane] | several | - | - | -
DOLPterm: dolichol phosphate transport | dolichyl phosphate [cytoplasm] <=> dolichyl phosphate [endoplasmic reticulum membrane] | several | - | - | -
PPIterm_REV: diphosphate transport, cytoplasm-ER membrane (rev) | diphosphate [endoplasmic reticulum membrane] => diphosphate [cytoplasm] + flux reverse coupling for R_PPIterm [cytoplasm] | several | - | - | -
r_4624_REV: ATP transport (rev) | ADP [cytoplasm] + ATP [endoplasmic reticulum membrane] => ATP [cytoplasm] + ADP [endoplasmic reticulum membrane] + flux reverse coupling for R_r_4624 [cytoplasm] | several | 2.7.4.6 | - | -
tx_amp_c2erm_REV: AMP transport, cytoplasm-ER membrane (rev) | AMP [endoplasmic reticulum membrane] => AMP [cytoplasm] + flux reverse coupling for R_tx_amp_c2erm [cytoplasm] | several | - | - | -
tx_atp_c2erm_REV: ATP transport, cytoplasm-ER membrane (rev) | ATP [endoplasmic reticulum membrane] => ATP [cytoplasm] + flux reverse coupling for R_tx_atp_c2erm [cytoplasm] | several | - | - | -
tx_cmp_c2erm_REV: CMP transport, cytoplasm-ER membrane (rev) | CMP [endoplasmic reticulum membrane] => CMP [cytoplasm] + flux reverse coupling for R_tx_cmp_c2erm [cytoplasm] | several | - | - | -
tx_co2_c2erm_REV: CO2 transport, cytoplasm-ER membrane (rev) | carbon dioxide [endoplasmic reticulum membrane] => carbon dioxide [cytoplasm] + flux reverse coupling for R_tx_co2_c2erm [cytoplasm] | several | - | - | -
tx_coa_c2erm_REV: coenzyme A transport, cytoplasm-ER membrane (rev) | coenzyme A [endoplasmic reticulum membrane] => coenzyme A [cytoplasm] + flux reverse coupling for R_tx_coa_c2erm [cytoplasm] | several | - | - | -
tx_h_c2erm_REV: H+ transport, cytoplasm-ER membrane (rev) | H+ [endoplasmic reticulum membrane] => H+ [cytoplasm] + flux reverse coupling for R_tx_h_c2erm [cytoplasm] | several | - | - | -
tx_nad_c2erm_REV: NAD transport, cytoplasm-ER membrane (rev) | NAD [endoplasmic reticulum membrane] => NAD [cytoplasm] + flux reverse coupling for R_tx_nad_c2erm [cytoplasm] | several | - | - | -
tx_nadh_c2erm_REV: NADH transport, cytoplasm-ER membrane (rev) | NADH [endoplasmic reticulum membrane] => NADH [cytoplasm] + flux reverse coupling for R_tx_nadh_c2erm [cytoplasm] | several | - | - | -
tx_nadph_c2erm_REV: NADPH transport, cytoplasm-ER membrane (rev) | NADPH [endoplasmic reticulum membrane] => NADPH [cytoplasm] + flux reverse coupling for R_tx_nadph_c2erm [cytoplasm] | several | - | - | -
tx_o2_c2erm_REV: O2 transport, cytoplasm-ER membrane (rev) | oxygen [endoplasmic reticulum membrane] => oxygen [cytoplasm] + flux reverse coupling for R_tx_o2_c2erm [cytoplasm] | several | - | - | -
tx_pi_c2erm_REV: phosphate transport, cytoplasm-ER membrane (rev) | phosphate [endoplasmic reticulum membrane] => phosphate [cytoplasm] + flux reverse coupling for R_tx_pi_c2erm [cytoplasm] | several | - | - | -
tx_ahcys_c2erm: S-adenosyl-L-homocysteine transport, cytoplasm-ER membrane | S-adenosyl-L-homocysteine [cytoplasm] => S-adenosyl-L-homocysteine [endoplasmic reticulum membrane] + flux forward coupling for R_tx_ahcys_c2erm [cytoplasm] | several | - | - | -
tx_ahcys_c2erm_REV: S-adenosyl-L-homocysteine transport, cytoplasm-ER membrane (rev) | S-adenosyl-L-homocysteine [endoplasmic reticulum membrane] => S-adenosyl-L-homocysteine [cytoplasm] + flux reverse coupling for R_tx_ahcys_c2erm [cytoplasm] | several | - | - | -
tx_amet_c2erm: S-adenosyl-L-methionine transport, cytoplasm-ER membrane | S-adenosyl-L-methionine [cytoplasm] => S-adenosyl-L-methionine [endoplasmic reticulum membrane] + flux forward coupling for R_tx_amet_c2erm [cytoplasm] | several | - | - | -
tx_amet_c2erm_REV: S-adenosyl-L-methionine transport, cytoplasm-ER membrane (rev) | S-adenosyl-L-methionine [endoplasmic reticulum membrane] => S-adenosyl-L-methionine [cytoplasm] + flux reverse coupling for R_tx_amet_c2erm [cytoplasm] | several | - | - | -
tx_arachcoa_c2erm: icosanoyl-CoA transport, cytoplasm-ER membrane | icosanoyl-CoA [cytoplasm] => icosanoyl-CoA [endoplasmic reticulum membrane] + flux forward coupling for R_tx_arachcoa_c2erm [cytoplasm] | several | - | - | -
tx_arachcoa_c2erm_REV: icosanoyl-CoA transport, cytoplasm-ER membrane (rev) | icosanoyl-CoA [endoplasmic reticulum membrane] => icosanoyl-CoA [cytoplasm] + flux reverse coupling for R_tx_arachcoa_c2erm [cytoplasm] | several | - | - | -
tx_cdp_c2erm: CDP transport, cytoplasm-ER membrane | CDP [cytoplasm] => CDP [endoplasmic reticulum membrane] + flux forward coupling for R_tx_cdp_c2erm [cytoplasm] | several | - | - | -
tx_cdp_c2erm_REV: CDP transport, cytoplasm-ER membrane (rev) | CDP [endoplasmic reticulum membrane] => CDP [cytoplasm] + flux reverse coupling for R_tx_cdp_c2erm [cytoplasm] | several | - | - | -
tx_cdpchol_c2erm: CDP-choline transport, cytoplasm-ER membrane | CDP-choline [cytoplasm] => CDP-choline [endoplasmic reticulum membrane] + flux forward coupling for R_tx_cdpchol_c2erm [cytoplasm] | several | - | - | -
tx_cdpchol_c2erm_REV: CDP-choline transport, cytoplasm-ER membrane (rev) | CDP-choline [endoplasmic reticulum membrane] => CDP-choline [cytoplasm] + flux reverse coupling for R_tx_cdpchol_c2erm [cytoplasm] | several | - | - | -
tx_cdpea_c2erm: CDP-ethanolamine transport, cytoplasm-ER membrane | CDP-ethanolamine [cytoplasm] => CDP-ethanolamine [endoplasmic reticulum membrane] + flux forward coupling for R_tx_cdpea_c2erm [cytoplasm] | several | - | - | -
tx_cdpea_c2erm_REV: CDP-ethanolamine transport, cytoplasm-ER membrane (rev) | CDP-ethanolamine [endoplasmic reticulum membrane] => CDP-ethanolamine [cytoplasm] + flux reverse coupling for R_tx_cdpea_c2erm [cytoplasm] | several | - | - | -
tx_ctp_c2erm: CTP transport, cytoplasm-ER membrane | CTP [cytoplasm] => CTP [endoplasmic reticulum membrane] + flux forward coupling for R_tx_ctp_c2erm [cytoplasm] | several | - | - | -
tx_ctp_c2erm_REV: CTP transport, cytoplasm-ER membrane (rev) | CTP [endoplasmic reticulum membrane] => CTP [cytoplasm] + flux reverse coupling for R_tx_ctp_c2erm [cytoplasm] | several | - | - | -
tx_ddcacoa_c2erm: lauroyl-CoA transport, cytoplasm-ER membrane | lauroyl-CoA [cytoplasm] => lauroyl-CoA [endoplasmic reticulum membrane] + flux forward coupling for R_tx_ddcacoa_c2erm [cytoplasm] | several | - | - | -
tx_ddcacoa_c2erm_REV: lauroyl-CoA transport, cytoplasm-ER membrane (rev) | lauroyl-CoA [endoplasmic reticulum membrane] => lauroyl-CoA [cytoplasm] + flux reverse coupling for R_tx_ddcacoa_c2erm [cytoplasm] | several | - | - | -
tx_dhap_c2erm: dihydroxyacetone phosphate transport, cytoplasm-ER membrane | dihydroxyacetone phosphate [cytoplasm] => dihydroxyacetone phosphate [endoplasmic reticulum membrane] + flux forward coupling for R_tx_dhap_c2erm [cytoplasm] | several | - | - | -
tx_dhap_c2erm_REV: dihydroxyacetone phosphate transport, cytoplasm-ER membrane (rev) | dihydroxyacetone phosphate [endoplasmic reticulum membrane] => dihydroxyacetone phosphate [cytoplasm] + flux reverse coupling for R_tx_dhap_c2erm [cytoplasm] | several | - | - | -
tx_epist_c2erm: episterol transport, cytoplasm-ER membrane | episterol [cytoplasm] => episterol [endoplasmic reticulum membrane] + flux forward coupling for R_tx_epist_c2erm [cytoplasm] | several | - | - | -
tx_epist_c2erm_REV: episterol transport, cytoplasm-ER membrane (rev) | episterol [endoplasmic reticulum membrane] => episterol [cytoplasm] + flux reverse coupling for R_tx_epist_c2erm [cytoplasm] | several | - | - | -
tx_ergst_c2erm: ergosterol transport, cytoplasm-ER membrane | ergosterol [cytoplasm] => ergosterol [endoplasmic reticulum membrane] + flux forward coupling for R_tx_ergst_c2erm [cytoplasm] | several | - | - | -
tx_ergst_c2erm_REV: ergosterol transport, cytoplasm-ER membrane (rev) | ergosterol [endoplasmic reticulum membrane] => ergosterol [cytoplasm] + flux reverse coupling for R_tx_ergst_c2erm [cytoplasm] | several | - | - | -
tx_fecost_c2erm: fecosterol transport, cytoplasm-ER membrane | fecosterol [cytoplasm] => fecosterol [endoplasmic reticulum membrane] + flux forward coupling for R_tx_fecost_c2erm [cytoplasm] | several | - | - | -
tx_fecost_c2erm_REV: fecosterol transport, cytoplasm-ER membrane (rev) | fecosterol [endoplasmic reticulum membrane] => fecosterol [cytoplasm] + flux reverse coupling for R_tx_fecost_c2erm [cytoplasm] | several | - | - | -
tx_g3pc_erm2c: sn-glycero-3-phosphocholine transport, ER membrane-cytoplasm | sn-glycero-3-phosphocholine [endoplasmic reticulum membrane] => sn-glycero-3-phosphocholine [cytoplasm] + flux forward coupling for R_tx_g3pc_erm2c [cytoplasm] | several | - | - | -
tx_g3pc_erm2c_REV: sn-glycero-3-phosphocholine transport, ER membrane-cytoplasm (rev) | sn-glycero-3-phosphocholine [cytoplasm] => sn-glycero-3-phosphocholine [endoplasmic reticulum membrane] + flux reverse coupling for R_tx_g3pc_erm2c [cytoplasm] | several | - | - | -
tx_glyc3p_c2erm: glycerol 3-phosphate transport, cytoplasm-ER membrane | glycerol 3-phosphate [cytoplasm] => glycerol 3-phosphate [endoplasmic reticulum membrane] + flux forward coupling for R_tx_glyc3p_c2erm [cytoplasm] | several | - | - | -
tx_glyc3p_c2erm_REV: glycerol 3-phosphate transport, cytoplasm-ER membrane (rev) | glycerol 3-phosphate [endoplasmic reticulum membrane] => glycerol 3-phosphate [cytoplasm] + flux reverse coupling for R_tx_glyc3p_c2erm [cytoplasm] | several | - | - | -
tx_hdca_c2erm: palmitate transport, cytoplasm-ER membrane | palmitate [cytoplasm] => palmitate [endoplasmic reticulum membrane] + flux forward coupling for R_tx_hdca_c2erm [cytoplasm] | several | - | - | -
tx_hdca_c2erm_REV: palmitate transport, cytoplasm-ER membrane (rev) | palmitate [endoplasmic reticulum membrane] => palmitate [cytoplasm] + flux reverse coupling for R_tx_hdca_c2erm [cytoplasm] | several | - | - | -
tx_hexccoa_c2erm: hexacosanoyl-CoA transport, cytoplasm-ER membrane | hexacosanoyl-CoA [cytoplasm] => hexacosanoyl-CoA [endoplasmic reticulum membrane] + flux forward coupling for R_tx_hexccoa_c2erm [cytoplasm] | several | - | - | -
tx_hexccoa_c2erm_REV: hexacosanoyl-CoA transport, cytoplasm-ER membrane (rev) | hexacosanoyl-CoA [endoplasmic reticulum membrane] => hexacosanoyl-CoA [cytoplasm] + flux reverse coupling for R_tx_hexccoa_c2erm [cytoplasm] | several | - | - | -
tx_inost_c2erm: myo-inositol transport, cytoplasm-ER membrane | myo-inositol [cytoplasm] => myo-inositol [endoplasmic reticulum membrane] + flux forward coupling for R_tx_inost_c2erm [cytoplasm] | several | - | - | -
tx_inost_c2erm_REV: myo-inositol transport, cytoplasm-ER membrane (rev) | myo-inositol [endoplasmic reticulum membrane] => myo-inositol [cytoplasm] + flux reverse coupling for R_tx_inost_c2erm [cytoplasm] | several | - | - | -
tx_lanost_c2erm: lanosterol transport, cytoplasm-ER membrane | lanosterol [cytoplasm] => lanosterol [endoplasmic reticulum membrane] + flux forward coupling for R_tx_lanost_c2erm [cytoplasm] | several | - | - | -
tx_lanost_c2erm_REV: lanosterol transport, cytoplasm-ER membrane (rev) | lanosterol [endoplasmic reticulum membrane] => lanosterol [cytoplasm] + flux reverse coupling for R_tx_lanost_c2erm [cytoplasm] | several | - | - | -
tx_malcoa_c2erm: malonyl-CoA transport, cytoplasm-ER membrane | malonyl-CoA [cytoplasm] => malonyl-CoA [endoplasmic reticulum membrane] + flux forward coupling for R_tx_malcoa_c2erm [cytoplasm] | several | - | - | -
tx_malcoa_c2erm_REV: malonyl-CoA transport, cytoplasm-ER membrane (rev) | malonyl-CoA [endoplasmic reticulum membrane] => malonyl-CoA [cytoplasm] + flux reverse coupling for R_tx_malcoa_c2erm [cytoplasm] | several | - | - | -
tx_nadp_c2erm: NADP(+) transport, cytoplasm-ER membrane | NADP(+) [cytoplasm] => NADP(+) [endoplasmic reticulum membrane] + flux forward coupling for R_tx_nadp_c2erm [cytoplasm] | several | - | - | -
tx_nadp_c2erm_REV: NADP(+) transport, cytoplasm-ER membrane (rev) | NADP(+) [endoplasmic reticulum membrane] => NADP(+) [cytoplasm] + flux reverse coupling for R_tx_nadp_c2erm [cytoplasm] | several | - | - | -
tx_ocdca_c2erm: stearate transport, cytoplasm-ER membrane | stearate [cytoplasm] => stearate [endoplasmic reticulum membrane] + flux forward coupling for R_tx_ocdca_c2erm [cytoplasm] | several | - | - | -
tx_ocdca_c2erm_REV: stearate transport, cytoplasm-ER membrane (rev) | stearate [endoplasmic reticulum membrane] => stearate [cytoplasm] + flux reverse coupling for R_tx_ocdca_c2erm [cytoplasm] | several | - | - | -
tx_ocdce9coa_c2erm: oleoyl-CoA transport, cytoplasm-ER membrane | oleoyl-CoA [cytoplasm] => oleoyl-CoA [endoplasmic reticulum membrane] + flux forward coupling for R_tx_ocdce9coa_c2erm [cytoplasm] | several | - | - | -
tx_ocdce9coa_c2erm_REV: oleoyl-CoA transport, cytoplasm-ER membrane (rev) | oleoyl-CoA [endoplasmic reticulum membrane] => oleoyl-CoA [cytoplasm] + flux reverse coupling for R_tx_ocdce9coa_c2erm [cytoplasm] | several | - | - | -
tx_ocdcea_c2erm: oleate transport, cytoplasm-ER membrane | oleate [cytoplasm] => oleate [endoplasmic reticulum membrane] + flux forward coupling for R_tx_ocdcea_c2erm [cytoplasm] | several | - | - | -
tx_ocdcea_c2erm_REV: oleate transport, cytoplasm-ER membrane (rev) | oleate [endoplasmic reticulum membrane] => oleate [cytoplasm] + flux reverse coupling for R_tx_ocdcea_c2erm [cytoplasm] | several | - | - | -
tx_pmtcoa_c2erm: palmitoyl-CoA transport, cytoplasm-ER membrane | palmitoyl-CoA [cytoplasm] => palmitoyl-CoA [endoplasmic reticulum membrane] + flux forward coupling for R_tx_pmtcoa_c2erm [cytoplasm] | several | - | - | -
tx_pmtcoa_c2erm_REV: palmitoyl-CoA transport, cytoplasm-ER membrane (rev) | palmitoyl-CoA [endoplasmic reticulum membrane] => palmitoyl-CoA [cytoplasm] + flux reverse coupling for R_tx_pmtcoa_c2erm [cytoplasm] | several | - | - | -
tx_ser__L_c2erm: L-serine transport, cytoplasm-ER membrane | L-serine [cytoplasm] => L-serine [endoplasmic reticulum membrane] + flux forward coupling for R_tx_ser__L_c2erm [cytoplasm] | several | - | GAP1 or GNP1 | -
tx_ser__L_c2erm_REV: L-serine transport, cytoplasm-ER membrane (rev) | L-serine [endoplasmic reticulum membrane] => L-serine [cytoplasm] + flux reverse coupling for R_tx_ser__L_c2erm [cytoplasm] | several | - | GAP1 or GNP1 | -
tx_stcoa_c2erm: stearoyl-CoA transport, cytoplasm-ER membrane | stearoyl-CoA [cytoplasm] => stearoyl-CoA [endoplasmic reticulum membrane] + flux forward coupling for R_tx_stcoa_c2erm [cytoplasm] | several | - | - | -
tx_stcoa_c2erm_REV: stearoyl-CoA transport, cytoplasm-ER membrane (rev) | stearoyl-CoA [endoplasmic reticulum membrane] => stearoyl-CoA [cytoplasm] + flux reverse coupling for R_tx_stcoa_c2erm [cytoplasm] | several | - | - | -
tx_tdcoa_c2erm: myristoyl-CoA transport, cytoplasm-ER membrane | myristoyl-CoA [cytoplasm] => myristoyl-CoA [endoplasmic reticulum membrane] + flux forward coupling for R_tx_tdcoa_c2erm [cytoplasm] | several | - | - | -
tx_tdcoa_c2erm_REV: myristoyl-CoA transport, cytoplasm-ER membrane (rev) | myristoyl-CoA [endoplasmic reticulum membrane] => myristoyl-CoA [cytoplasm] + flux reverse coupling for R_tx_tdcoa_c2erm [cytoplasm] | several | - | - | -
tx_ttccoa_c2erm: tetracosanoyl-CoA transport, cytoplasm-ER membrane | tetracosanoyl-CoA [cytoplasm] => tetracosanoyl-CoA [endoplasmic reticulum membrane] + flux forward coupling for R_tx_ttccoa_c2erm [cytoplasm] | several | - | - | -
tx_ttccoa_c2erm_REV: tetracosanoyl-CoA transport, cytoplasm-ER membrane (rev) | tetracosanoyl-CoA [endoplasmic reticulum membrane] => tetracosanoyl-CoA [cytoplasm] + flux reverse coupling for R_tx_ttccoa_c2erm [cytoplasm] | several | - | - | -
tx_zymst_c2erm: zymosterol transport, cytoplasm-ER membrane | zymosterol [cytoplasm] => zymosterol [endoplasmic reticulum membrane] + flux forward coupling for R_tx_zymst_c2erm [cytoplasm] | several | - | - | -
tx_zymst_c2erm_REV: zymosterol transport, cytoplasm-ER membrane (rev) | zymosterol [endoplasmic reticulum membrane] => zymosterol [cytoplasm] + flux reverse coupling for R_tx_zymst_c2erm [cytoplasm] | several | - | - | -

Genes: AQY2, AQY1, NEO1, GAP1, GNP1